Triacylglycerol Degradation TG(18:2(9Z,12Z)/18:0/20:1(13Z)) (SMP0013065, PW013929)

Organism: Arabidopsis thaliana
Category: Metabolite Pathway / Metabolic

Summary
In higher plants, the primary seed storage reserve is triacylglycerol rather than carbohydrates. Thus, triacylglycerol degradation is an important pathway from which plants obtain energy for growth. First, triacylglycerol lipase, an enzyme localized to the oil body (storage vacuole) membrane, catalyzes the conversion of a triglyceride into a 1,2-diglyceride. Second, the predicted enzyme diglyceride lipase (coloured orange in the image) is theorized to catalyze the conversion of a 1,2-diglyceride iinto a 2-acylglycerol. Third, a 2-acylglycerol is spontaneously converted into a 1-monoglyceride. Fourth, acylhydrolase catalyzes the conversion of a 1-monoglyceride into glycerol. Fifth, glycerol kinase catalyzes the conversion of glycerol into glycerol 3-phosphate. Sixth, glycerol-3-phosphate dehydrogenase (coloured dark green in the image), localized to the mitochondrial inner membrane, catalyzes the conversion of glycerol 3-phosphate into glycerone phosphate.

Reactions and transport
1. Water + TG(18:2(9Z,12Z)/18:0/20:1(13Z)) => DG(18:2(9Z,12Z)/18:0/0:0) + Hydrogen Ion + Paullinic acid; catalysed by triacylglycerol lipase (SDP1); EC 3.1.1.3
2. Water + DG(18:2(9Z,12Z)/18:0/0:0) => Linoleic acid + Hydrogen Ion + MG(0:0/18:0/0:0); catalysed by diglyceride lipase (?); EC 3.1.1.34/3.1.1.79
3. MG(0:0/18:0/0:0) => MG(18:0/0:0/0:0); spontaneous
4. Water + MG(18:0/0:0/0:0) => Glycerol + Stearic acid + Hydrogen Ion; catalysed by acylhydrolase (DSEL); EC 3.1.1.23
5. Glycerol + Adenosine triphosphate <=> Adenosine diphosphate + Hydrogen Ion + Glycerol 3-phosphate; catalysed by glycerol kinase (NHO1); EC 2.7.1.30
6. Transport: Glycerol 3-phosphate [Cytosol] => Glycerol 3-phosphate [Mitochondrial Inner Membrane]; transporter: glycerol 3-phosphate transporter (?)
7. Glycerol 3-phosphate + an electron-transfer quinone => Glycerone phosphate + electron-transfer quinol; catalysed by glycerol-3-phosphate dehydrogenase (SDP6); EC 1.1.5.3

Linked pathways
diacylglycerol and triacylglycerol biosynthesis via TG(18:2(9Z,12Z)/18:0/20:1(13Z))

Proteins
glycerol kinase (NHO1, Q9M8L4); acylhydrolase (DSEL, O49523); glycerol 3-phosphate transporter (?, Z0Z000); glycerol-3-phosphate dehydrogenase (SDP6, Q9SS48); diglyceride lipase (?, Z0Z000); triacylglycerol lipase (SDP1, Q9LZA6)

Metabolites
Adenosine diphosphate; Adenosine triphosphate; DG(18:2(9Z,12Z)/18:0/0:0); Glycerol; Glycerol 3-phosphate; Glycerone phosphate; Hydrogen Ion; Linoleic acid; MG(0:0/18:0/0:0); MG(18:0/0:0/0:0); Paullinic acid; Stearic acid; TG(18:2(9Z,12Z)/18:0/20:1(13Z)); Water; an electron-transfer quinone; electron-transfer quinol

References
PMID 22303259, PMID 21477884, PMID 14756771, PMID 12586344, PMID 11130712, PMID 27862469, PMID 11130713